One subsystem of 183670.0 (lanl/friendlyNets), a genome-scale metabolic model of Macromonas bipunctata: 19 reactions and 17 genes.
The model file names no subsystems; reactions are grouped by the subsystem or pathway that their identifiers have in BiGG, VMH, KEGG or MetaCyc, so a group may be only a fragment of its pathway.

reaction | equation | compartment | EC | gene rule | PMID
ATP:shikimate 3-phosphotransferase | Shikimate + ATP => 3-phosphoshikimate + ADP + H+ | cytosol | 2.7.1.71 | WP_101102508.1 | -
Phosphoenolpyruvate:3-phosphoshikimate 5-O-(1-carboxyvinyl)-transferase | Phosphoenolpyruvate + 3-phosphoshikimate <=> Phosphate + 5-O--1-Carboxyvinyl-3-phosphoshikimate | cytosol | 2.5.1.19 | WP_101103127.1 or WP_101103053.1 | -
5-O-(1-Carboxyvinyl)-3-phosphoshikimate phosphate-lyase (chorismate-forming) | 5-O--1-Carboxyvinyl-3-phosphoshikimate => Phosphate + Chorismate | cytosol | 4.2.3.5 | WP_101101335.1 | -
Chorismate pyruvate-lyase (amino-accepting) | L-Glutamine + Chorismate => Anthranilate + Pyruvate + L-Glutamate + H+ | cytosol | 4.1.3.27 | WP_101102815.1 and WP_101102816.1 | -
N-(5-Phospho-D-ribosyl)anthranilate:pyrophosphate phosphoribosyl-transferase | Anthranilate + PRPP => PPi + H+ + N-5-phosphoribosyl-anthranilate | cytosol | 2.4.2.18 | WP_101102817.1 | -
N-(5-Phospho-beta-D-ribosyl)anthranilate ketol-isomerase | N-5-phosphoribosyl-anthranilate <=> 1-(2-carboxyphenylamino)-1-deoxyribulose 5-phosphate | cytosol | 5.3.1.24 | WP_101103400.1 | -
1-(2-Carboxyphenylamino)-1-deoxy-D-ribulose-5-phosphate carboxy-lyase(cyclizing) | H+ + 1-(2-carboxyphenylamino)-1-deoxyribulose 5-phosphate => H2O + CO2 + Indoleglycerol phosphate | cytosol | 4.1.1.48 | WP_101102818.1 | -
(1S,2R)-1-C-(indol-3-yl)glycerol 3-phosphate D-glyceraldehyde-3-phosphate-lyase | Indoleglycerol phosphate <=> Glyceraldehyde3-phosphate + indol | cytosol | 4.1.2.8, 4.2.1.20 | WP_101103401.1 and WP_101103402.1 | -
L-serine hydro-lyase (adding indole; L-tryptophan-forming) | L-Serine + indol => L-Tryptophan + H2O | cytosol | 4.2.1.122, 4.2.1.20 | WP_101103401.1 and WP_101103402.1 | -
Chorismate pyruvatemutase | Chorismate => Prephenate | cytosol | 5.4.99.5 | WP_101103054.1 or WP_101103054.1 | -
Prephenate:NAD+ oxidoreductase(decarboxylating) | Prephenate + NAD => p-hydroxyphenylpyruvate + NADH + CO2 | cytosol | 1.3.1.12 | WP_101103127.1 or WP_101103053.1 | -
Prephenate:NADP+ oxidoreductase(decarboxylating) | NADP + Prephenate => NADPH + CO2 + p-hydroxyphenylpyruvate | cytosol | 1.3.1.13 | WP_101103127.1 | -
prephenate hydro-lyase (decarboxylating; phenylpyruvate-forming) | H+ + Prephenate => H2O + CO2 + Phenylpyruvate | cytosol | 4.2.1.51, 4.2.1.91 | WP_101103054.1 or WP_101103054.1 | -
chorismate pyruvate-lyase (amino-accepting; anthranilate-forming) | NH3 + Chorismate => H2O + Pyruvate + H+ + Anthranilate | cytosol | 4.1.3.27 | WP_101102815.1 and WP_101102816.1 | -
Shikimate:NADP+ 3-oxidoreductase | NADP + Shikimate <=> 3-Dehydroshikimate + NADPH + H+ | cytosol | 1.1.1.25, 1.1.1.282 | WP_101101060.1 or WP_101102938.1 | -
Phosphoenolpyruvate:D-erythrose-4-phosphate C-(1-carboxyvinyl)transferase (phosphate hydrolysing, 2-carboxy-2-oxoethyl-forming) | H2O + Phosphoenolpyruvate + D-Erythrose4-phosphate => Phosphate + DAHP | cytosol | 2.5.1.54, 4.1.2.15 | WP_101103551.1 | -
2-Dehydro-3-deoxy-D-arabino-heptonate 7-phosphate phosphate-lyase (cyclyzing) | DAHP => 5-Dehydroquinate + Phosphate | cytosol | 4.2.3.4 | WP_101102507.1 | -
3-Dehydroquinate hydro-lyase | 5-Dehydroquinate => H2O + 3-Dehydroshikimate | cytosol | 4.2.1.10 | WP_101102937.1 | -
L-arogenate:NAD+ oxidoreductase | Pretyrosine + NAD => NADH + CO2 + L-Tyrosine | cytosol | 1.3.1.43, 1.3.1.79 | WP_101103127.1 | -

Subsystem: Phenylalanine, tyrosine and tryptophan biosynthesis